Pyrimidine catabolism in an organism or community that the file does not name
Subsystem of Brevinema_sp_MAG_01_testmultiplegenomes (TheMEMOLab/SalmonMicrobialGenomeAtlas_SMGA), a genome-scale metabolic model of an organism or community that the file does not name. It holds 7 reactions and 3 genes.

- dCMP + H2O + H+ <-> dUMP + Ammonium in the cytosol. DCMP Deaminase (EC 3.5.4.12), encoded by Brevinema_sp._MAG_01__testmultiplegenomes.RAST.CDS.599.
- dUMP + H2O -> Deoxyuridine + phosphate in the cytosol. 5-Nucleotidase (dUMP) (EC 3.1.3.5, 3.1.3.89), encoded by Brevinema_sp._MAG_01__testmultiplegenomes.RAST.CDS.668 or Brevinema_sp._MAG_01__testmultiplegenomes.RAST.CDS.668.
- dUTP + H2O -> dUMP + H+ + Diphosphate in the cytosol. DUTP Diphosphatase (EC 3.6.1.-, 3.6.1.23, 3.6.1.9), encoded by Brevinema_sp._MAG_01__testmultiplegenomes.RAST.CDS.661.
- H2O + UMP -> phosphate + Uridine in the cytosol. 5-Nucleotidase (UMP) (EC 3.1.3.5), encoded by Brevinema_sp._MAG_01__testmultiplegenomes.RAST.CDS.668.
- dCMP + H2O -> Deoxycytidine + phosphate in the cytosol. 5-Nucleotidase (dCMP) (EC 3.1.3.5, 3.1.3.89), encoded by Brevinema_sp._MAG_01__testmultiplegenomes.RAST.CDS.668.
- CMP + H2O -> Cytidine + phosphate in the cytosol. 5-Nucleotidase (CMP) (EC 3.1.3.5, 3.1.3.91), encoded by Brevinema_sp._MAG_01__testmultiplegenomes.RAST.CDS.668.
- dTMP + H2O -> phosphate + Thymidine in the cytosol. 5-Nucleotidase (dTMP) (EC 3.1.3.35, 3.1.3.5, 3.1.3.89), encoded by Brevinema_sp._MAG_01__testmultiplegenomes.RAST.CDS.668.